One subsystem of Methylibium_0 (cgj-tang/MAMBO_MCMC_run), a genome-scale metabolic model of an organism or community that the file does not name: 12 reactions and 10 genes.
The model file names no subsystems; reactions are grouped by the subsystem or pathway that their identifiers have in BiGG, VMH, KEGG or MetaCyc, so a group may be only a fragment of its pathway.

1. GTP 7,8-8,9-dihydrolase, EC 3.5.4.16
   H2O + GTP -> Formamidopyrimidine nucleoside triphosphate  (cytosol_0)
   Genes: (kb|g.1421.peg.135) or (kb|g.1421.peg.1311)

2. Formamidopyrimidine nucleoside triphosphate 7,8-8,9-dihydrolase, EC 3.5.4.16
   H2O + Formamidopyrimidine nucleoside triphosphate <-> Formate + H+ + 2,5-Diaminopyrimidine nucleoside triphosphate  (cytosol_0)
   Genes: (kb|g.1421.peg.135) or (kb|g.1421.peg.1311)

3. GTP 7,8-8,9-dihydrolase, EC 3.5.4.16
   2,5-Diaminopyrimidine nucleoside triphosphate <-> 2,5-Diamino-6-(5'-triphosphoryl-3',4'-trihydroxy-2'-oxopentyl)- amino-4-oxopyrimidine  (cytosol_0)
   Genes: (kb|g.1421.peg.135) or (kb|g.1421.peg.1311)

4. 2-Amino-4-hydroxy-6-(erythro-1,2,3-trihydroxypropyl), EC 3.5.4.16
   2,5-Diamino-6-(5'-triphosphoryl-3',4'-trihydroxy-2'-oxopentyl)- amino-4-oxopyrimidine -> H2O + 7,8-Dihydroneopterin 3'-triphosphate  (cytosol_0)
   Genes: (kb|g.1421.peg.135) or (kb|g.1421.peg.1311)

5. 2-Amino-4-hydroxy-6-(D-erythro-1,2,3-trihydroxypropyl)-7,8-, EC 4.1.2.25
   Dihydroneopterin <-> Glycolaldehyde + 6-hydroxymethyl dihydropterin  (cytosol_0)
   Genes: (kb|g.1421.peg.1389) or (kb|g.1421.peg.3464)

6. 2-Amino-4-hydroxy-6-hydroxymethyl-7,8-dihydropteridine:4-, EC 2.5.1.15
   ABEE + 6-hydroxymethyl dihydropterin <-> H2O + Dihydropteroate  (cytosol_0)
   Genes: kb|g.1421.peg.913

7. 7,8-dihydropteroate:L-glutamate ligase (ADP-forming), EC 6.3.2.12, 6.3.2.17
   ATP + L-Glutamate + Dihydropteroate -> ADP + Phosphate + H+ + Dihydrofolate  (cytosol_0)
   Genes: ((kb|g.1421.peg.2247) or (kb|g.1421.peg.1479)) and ((kb|g.1421.peg.2247) or (kb|g.1421.peg.1479))

8. ATP:2-amino-4-hydroxy-6-hydroxymethyl-7,8-dihydropteridine, EC 2.7.6.3
   ATP + 6-hydroxymethyl dihydropterin <-> AMP + 2-Amino-4-hydroxy-6-hydroxymethyl-7-8-dihydropteridinediphosphate  (cytosol_0)
   Genes: kb|g.1421.peg.2627

9. 2-Amino-4-hydroxy-6-hydroxymethyl-7,8-dihydropteridine-, EC 2.5.1.15
   ABEE + 2-Amino-4-hydroxy-6-hydroxymethyl-7-8-dihydropteridinediphosphate -> PPi + Dihydropteroate  (cytosol_0)
   Genes: kb|g.1421.peg.913

10. chorismate:L-glutamine aminotransferase, EC 2.6.1.85
   L-Glutamine + Chorismate <-> L-Glutamate + ADC  (cytosol_0)
   Genes: (kb|g.1421.peg.1522) or (kb|g.1421.peg.2712) or (kb|g.1421.peg.2712)

11. Tetrahydrofolate:L-glutamate gamma-ligase (ADP-forming), EC 6.3.2.17
   ATP + L-Glutamate + Tetrahydrofolate -> ADP + Phosphate + H+ + THF-L-glutamate  (cytosol_0)
   Genes: ((kb|g.1421.peg.2247) or (kb|g.1421.peg.1479)) and ((kb|g.1421.peg.2247) or (kb|g.1421.peg.1479))

12. 4-amino-4-deoxychorismate pyruvate-lyase, EC 4.1.3.38
   ADC -> Pyruvate + H+ + ABEE  (cytosol_0)
   Genes: kb|g.1421.peg.1522

Subsystem: Folate biosynthesis